cyanide detoxification I in an organism or community that the file does not name
Subsystem of Mada85 (Talon-Jost/SynCom), a genome-scale metabolic model of an organism or community that the file does not name. It holds 3 reactions.

1. Cysteine hydrogen-sulfide-lyase (adding HCN) (rxn02041_c0), EC 4.4.1.9
   HCN + Cysteine <=> H+ + H2S + L-3-Cyanoalanine  (cytosol)
   KEGG R02846, R03524; MetaNetX MNXR107771

2. L-cysteine hydrogen-sulfide-lyase (adding HCN) (rxn02516_c0), EC 4.4.1.9
   L-Cysteine + HCN => H+ + H2S + L-3-Cyanoalanine  (cytosol)
   KEGG R02846, R03524; MetaNetX MNXR107771

3. Cysteine hydrogen-sulfide-lyase (adding HCN) (rxn15370_c0), EC 4.4.1.9
   HCN + D-Cysteine => H+ + H2S + L-3-Cyanoalanine  (cytosol)